miBC2022_Adlercreutzia_agrestimuris_DSM109821-draft (thh32/MiMiC2): palmitate biosynthesis II (type II fatty acid synthase)
Organism: an organism or community that the file does not name
33 reactions and 4 genes.

- H+ + NADH + But-2-enoyl-[acyl-carrier protein] → NAD + Butyryl-ACP in the cytosol. Butyryl-[acyl-carrier protein]:malonyl-CoA C-acyltransferase(decarboxylating, oxoacyl- and enoyl-reducing) (EC 1.3.1.9), encoded by NODE_3_length_287758_cov_510.490171_33630_34535.
- H+ + Butyryl-ACP + Malonyl-acyl-carrierprotein- → CO2 + ACP + 3-Oxohexanoyl-[acp] in the cytosol. butyryl-[acyl-carrier protein]:malonyl-[acyl-carrier-protein] C-acyltransferase (decarboxylating) (EC 2.3.1.179, 2.3.1.41), encoded by NODE_1_length_816679_cov_539.332728_246331_247449 or NODE_3_length_287758_cov_510.490171_36394_37629.
- H+ + NADH + (2E)-Tetradecenoyl-[acp] → NAD + Myristoyl-ACP in the cytosol. Tetradecanoyl-[acyl-carrier protein]:malonyl-CoA C-acyltransferase(decarboxylating, oxoacyl- and enoyl-reducing) (EC 1.3.1.9), encoded by NODE_3_length_287758_cov_510.490171_33630_34535.
- H+ + Myristoyl-ACP + Malonyl-acyl-carrierprotein- → CO2 + ACP + 3-oxohexadecanoyl-acp in the cytosol. Tetradecanoyl-[acyl-carrier protein]:malonyl-[acyl-carrier-protein] C-acyltransferase (decarboxylating) (EC 2.3.1.179, 2.3.1.41), encoded by NODE_1_length_816679_cov_539.332728_246331_247449 or NODE_3_length_287758_cov_510.490171_36394_37629.
- H+ + NADH + (2E)-Dodecenoyl-[acp] → NAD + Dodecanoyl-ACP in the cytosol. Dodecanoyl-[acyl-carrier protein]:malonyl-CoA C-acyltransferase(decarboxylating, oxoacyl- and enoyl-reducing) (EC 1.3.1.9), encoded by NODE_3_length_287758_cov_510.490171_33630_34535.
- H+ + Dodecanoyl-ACP + Malonyl-acyl-carrierprotein- → CO2 + ACP + 3-oxotetradecanoyl-acp in the cytosol. dodecanoyl-[acyl-carrier-protein]:malonyl-[acyl-carrier-protein] C-acyltransferase (decarboxylating) (EC 2.3.1.179, 2.3.1.41), encoded by NODE_1_length_816679_cov_539.332728_246331_247449 or NODE_3_length_287758_cov_510.490171_36394_37629.
- H2O + Dodecanoyl-ACP → H+ + ACP + ddca in the cytosol. Dodecanoyl-[acyl-carrier-protein] hydrolase (EC 3.1.2.21), encoded by NODE_3_length_287758_cov_510.490171_198724_196475.
- H+ + NADH + (2E)-Octenoyl-[acp] → NAD + Octanoyl-ACP in the cytosol. Octanoyl-[acyl-carrier protein]:malonyl-CoA C-acyltransferase(decarboxylating, oxoacyl- and enoyl-reducing) (EC 1.3.1.9), encoded by NODE_3_length_287758_cov_510.490171_33630_34535.
- H+ + Octanoyl-ACP + Malonyl-acyl-carrierprotein- → CO2 + 3-oxodecanoyl-acp + ACP in the cytosol. Octanoyl-[acyl-carrier protein]:malonyl-[acyl-carrier-protein] C-acyltransferase (decarboxylating) (EC 2.3.1.179, 2.3.1.41), encoded by NODE_1_length_816679_cov_539.332728_246331_247449 or NODE_3_length_287758_cov_510.490171_36394_37629.
- H+ + NADH + (2E)-Hexenoyl-[acp] → NAD + Hexanoyl-ACP in the cytosol. Hexanoyl-[acyl-carrier protein]:malonyl-CoA C-acyltransferase(decarboxylating, oxoacyl- and enoyl-reducing) (EC 1.3.1.9), encoded by NODE_3_length_287758_cov_510.490171_33630_34535.
- H+ + Hexanoyl-ACP + Malonyl-acyl-carrierprotein- → CO2 + ACP + 3-oxooctanoyl-acp in the cytosol. hexanoyl-[acyl-carrier protein]:malonyl-[acyl-carrier-protein] C-acyltransferase (decarboxylating) (EC 2.3.1.179, 2.3.1.41), encoded by NODE_1_length_816679_cov_539.332728_246331_247449 or NODE_3_length_287758_cov_510.490171_36394_37629.
- H+ + NADH + (2E)-Decenoyl-[acp] → NAD + Decanoyl-ACP in the cytosol. Decanoyl-[acyl-carrier protein]:malonyl-CoA C-acyltransferase(decarboxylating, oxoacyl- and enoyl-reducing) (EC 1.3.1.9), encoded by NODE_3_length_287758_cov_510.490171_33630_34535.
- H+ + Decanoyl-ACP + Malonyl-acyl-carrierprotein- → CO2 + ACP + 3-oxododecanoyl-acp in the cytosol. Decanoyl-[acyl-carrier protein]:malonyl-[acyl-carrier-protein] C-acyltransferase (decarboxylating) (EC 2.3.1.179, 2.3.1.41), encoded by NODE_1_length_816679_cov_539.332728_246331_247449 or NODE_3_length_287758_cov_510.490171_36394_37629.
- H+ + NADH + (2E)-Hexadecenoyl-[acp] → NAD + hexadecanoyl-acp in the cytosol. Hexadecanoyl-[acyl-carrier protein]:malonyl-CoA C-acyltransferase(decarboxylating, oxoacyl- and enoyl-reducing) (EC 1.3.1.9), encoded by NODE_3_length_287758_cov_510.490171_33630_34535.
- H+ + NADH + trans-2,3-Dehydroacyl-[acyl-carrier protein] → NAD + Acyl-[acyl-carrier protein] in the cytosol. acyl-[acyl-carrier-protein]:NAD+ oxidoreductase (EC 1.3.1.9), encoded by NODE_3_length_287758_cov_510.490171_33630_34535.
- H+ + NADH + (2E)-Octadecenoyl-[acp] → NAD + Stearoyl-[acyl-carrier protein] in the cytosol. rxn07579 (EC 1.3.1.9), encoded by NODE_3_length_287758_cov_510.490171_33630_34535.
- H+ + Malonyl-acyl-carrierprotein- + cis-dec-3-enoyl-[acyl-carrier protein] → CO2 + ACP + 3-oxo-cis-dodec-5-enoyl-[acyl-carrier protein] in the cytosol. 3-oxoacyl-[acyl-carrier-protein] synthase (n-C12:1) (EC 2.3.1.179, 2.3.1.41), encoded by NODE_3_length_287758_cov_510.490171_36394_37629.
- H+ + NADH + trans-3-cis-5-dodecenoyl-[acyl-carrier protein] ⇌ NAD + cis-dodec-5-enoyl-[acyl-carrier protein] in the cytosol. enoyl-[acyl-carrier-protein] reductase (NADH) (n-C12:1) (EC 1.3.1.9), encoded by NODE_3_length_287758_cov_510.490171_33630_34535.
- H+ + Malonyl-acyl-carrierprotein- + cis-dodec-5-enoyl-[acyl-carrier protein] → CO2 + ACP + 3-oxo-cis-myristol-7-eoyl-[acyl-carrier protein] in the cytosol. 3-oxoacyl-[acyl-carrier-protein] synthase (n-C14:1) (EC 2.3.1.179, 2.3.1.41), encoded by NODE_3_length_287758_cov_510.490171_36394_37629.
- H+ + NADH + trans-3-cis-7-myristoleoyl-[acyl-carrier protein] ⇌ NAD + Tetradecenoyl-ACP in the cytosol. enoyl-[acyl-carrier-protein] reductase (NADH) (n-C14:1) (EC 1.3.1.9), encoded by NODE_3_length_287758_cov_510.490171_33630_34535.
- H+ + Malonyl-acyl-carrierprotein- + Tetradecenoyl-ACP → CO2 + ACP + 3-oxo-cis-palm-9-eoyl-[acyl-carrier protein] in the cytosol. 3-oxoacyl-[acyl-carrier-protein] synthase (n-C16:1) (EC 2.3.1.179, 2.3.1.41), encoded by NODE_3_length_287758_cov_510.490171_36394_37629.
- H+ + NADH + (2E)-Hexadecenoyl-[acp] → NAD + Palmitoyl-ACP in the cytosol. trans hexadecenoyl-[acp] reductase (EC 1.3.1.9), encoded by NODE_3_length_287758_cov_510.490171_33630_34535.
- H+ + Malonyl-acyl-carrierprotein- + Palmitoyl-ACP → CO2 + ACP + 3-Oxooctadecanoyl-[acyl-carrier protein] in the cytosol. 3-oxoacyl-[acyl-carrier-protein] synthase (n-C18:0) (EC 2.3.1.179, 2.3.1.41), encoded by NODE_3_length_287758_cov_510.490171_36394_37629.
- H+ + NADH + trans-3-cis-9-palmitoleoyl-[acyl-carrier protein] ⇌ NAD + Hexadecenoyl-ACP in the cytosol. enoyl-[acyl-carrier-protein] reductase (NADH) (n-C16:1) (EC 1.3.1.9), encoded by NODE_3_length_287758_cov_510.490171_33630_34535.
- H+ + Malonyl-acyl-carrierprotein- + Hexadecenoyl-ACP → CO2 + ACP + 3-oxo-cis-vacc-11-enoyl-[acyl-carrier protein] in the cytosol. 3-oxoacyl-[acyl-carrier-protein] synthase (n-C18:1) (EC 2.3.1.179, 2.3.1.41), encoded by NODE_3_length_287758_cov_510.490171_36394_37629.
- H+ + NADH + trans-3-cis-11-vacceoyl-[acyl-carrier protein] ⇌ NAD + Octadecenoyl-ACP in the cytosol. enoyl-[acyl-carrier-protein] reductase (NADH) (n-C18:1) (EC 1.3.1.9), encoded by NODE_3_length_287758_cov_510.490171_33630_34535.
- 12 H+ + 8 NADPH + 4 Malonyl-acyl-carrierprotein- + Iso-C6:0 ACP → 4 CO2 + 4 H2O + 8 NADP + 4 ACP + Iso-C14:0 ACP in the cytosol. b-ketoacyl synthetase (Iso-C14:0) (EC 2.3.1.179, 2.3.1.41), encoded by NODE_3_length_287758_cov_510.490171_36394_37629.
- 12 H+ + 8 NADPH + 4 Malonyl-acyl-carrierprotein- + Iso-C7:0 ACP → 4 CO2 + 4 H2O + 8 NADP + 4 ACP + iso-C15:0 ACP in the cytosol. b-ketoacyl synthetase (Iso-C15:0) (EC 2.3.1.179, 2.3.1.41), encoded by NODE_3_length_287758_cov_510.490171_36394_37629.
- 15 H+ + 10 NADPH + 5 Malonyl-acyl-carrierprotein- + Fatty Acid (n-C5:0 ACP) → 5 CO2 + 5 H2O + 10 NADP + 5 ACP + pentadecanoyl-ACP (n-C15:0ACP) in the cytosol. b-ketoacyl synthetase (C15:0) (EC 2.3.1.179, 2.3.1.41), encoded by NODE_3_length_287758_cov_510.490171_36394_37629.
- 15 H+ + 10 NADPH + 5 Malonyl-acyl-carrierprotein- + Iso-C6:0 ACP → 5 CO2 + 5 H2O + 10 NADP + 5 ACP + Iso-C16:0 ACP in the cytosol. b-ketoacyl synthetase (Iso-C16:0) (EC 2.3.1.179, 2.3.1.41), encoded by NODE_3_length_287758_cov_510.490171_36394_37629.
- 18 H+ + 12 NADPH + 6 Malonyl-acyl-carrierprotein- + Fatty Acid (n-C5:0 ACP) → 6 CO2 + 6 H2O + 12 NADP + 6 ACP + heptadecanoyl-ACP (n-C17:0ACP) in the cytosol. b-ketoacyl synthetase (C17:0) (EC 2.3.1.179, 2.3.1.41), encoded by NODE_3_length_287758_cov_510.490171_36394_37629.
- H+ + Malonyl-acyl-carrierprotein- → CO2 + Acetyl-ACP in the cytosol. MALONYL-ACPDECARBOX-RXN (EC 2.3.1.179, 2.3.1.41), encoded by NODE_3_length_287758_cov_510.490171_36394_37629.
- H+ + Malonyl-acyl-carrierprotein- + Acetyl-ACP → CO2 + ACP + Acetoacetyl-ACP in the cytosol. Acyl-[acyl-carrier-protein]:malonyl-[acyl-carrier-protein] C-acyltransferase (decarboxylating) (EC 2.3.1.179, 2.3.1.41), encoded by NODE_1_length_816679_cov_539.332728_246331_247449 or NODE_3_length_287758_cov_510.490171_36394_37629.

Genes: NODE_3_length_287758_cov_510.490171_33630_34535, NODE_1_length_816679_cov_539.332728_246331_247449, NODE_3_length_287758_cov_510.490171_36394_37629, NODE_3_length_287758_cov_510.490171_198724_196475